One subsystem of 1946109.0 (lanl/friendlyNets), a genome-scale metabolic model of Bifidobacterium sp. UBA6881: 5 reactions and 2 genes.
The model file names no subsystems; reactions are grouped by the subsystem or pathway that their identifiers have in BiGG, VMH, KEGG or MetaCyc, so a group may be only a fragment of its pathway.

reaction | equation | compartment | EC | gene rule | PMID
sn-Glycero-3-phosphocholine glycerophosphohydrolase | Glycerophosphocholine + H2O -> Choline + H+ + Glycerol-3-phosphate | cytosol | 3.1.4.2, 3.1.4.46 | WP_267399217.1 | -
sn-Glycerol-3-phosphate:NADP+ 2-oxidoreductase | NADP + Glycerol-3-phosphate <-> Glycerone-phosphate + NADPH + H+ | cytosol | 1.1.1.94 | WP_220237352.1 | -
sn-Glycerol-3-phosphate:NAD+ 2-oxidoreductase | NAD + Glycerol-3-phosphate <-> NADH + H+ + Glycerone-phosphate | cytosol | 1.1.1.8, 1.1.1.94 | WP_220237352.1 | -
CTP:sn-glycerol-3-phosphate cytidylyltransferase | CTP + Glycerol-3-phosphate -> PPi + CDPglycerol | cytosol | 2.7.7.39 | - | -
sn-Glycero-3-phosphoethanolamine glycerophosphohydrolase | H2O + Glycerophosphoethanolamine -> Aminoethanol + H+ + Glycerol-3-phosphate | cytosol | 3.1.4.2, 3.1.4.46 | WP_267399217.1 | -

Genes: WP_220237352.1, WP_267399217.1

Subsystem: Glycerophospholipid metabolism